Tyrosine metabolism in Anaerotignum lactatifermentans (metagenomic species pangenome msp_0242)
Subsystem of Gut microbiome atlas model msp_0242, a genome-scale metabolic model of Anaerotignum lactatifermentans (metagenomic species pangenome msp_0242). It holds 4 reactions.
The model file names no subsystems; reactions are grouped by the subsystem or pathway that their identifiers have in BiGG, VMH, KEGG or MetaCyc, so a group may be only a fragment of its pathway.

1. 3-Fumarylpyruvate acylhydrolase, EC 3.7.1.5
   H2O + 3-Fumarylpyruvate -> Pyruvate + H+ + Fumarate  (cytosol)

2. rxn01203, EC 4.1.2.-
   2,4-Dihydroxyhept-2-enedioate -> Pyruvate + 4-Oxobutanoate  (cytosol)

3. 4-Hydroxyphenylacetate:CoA ligase (AMP-forming), EC 6.2.1.30, 6.2.1.-
   ATP + CoA + H+ + 4-Hydroxyphenylacetate -> PPi + AMP + 4-Hydroxyphenylacetyl-CoA  (cytosol)

4. 3,4-Dihydroxyphenylethyleneglycol:NAD+ oxidoreductase, EC 1.1.1.1
   NADH + H+ + 3,4-Dihydroxymandelaldehyde -> NAD + 3,4-Dihydroxyphenylethyleneglycol  (cytosol)